One subsystem of shewanella_lactate_anaerobic_pyruvate (Paras119/omics_integration), a genome-scale metabolic model of Shewanella oneidensis MR-1: 3 reactions.
The model file names no subsystems; reactions are grouped by the subsystem or pathway that their identifiers have in BiGG, VMH, KEGG or MetaCyc, so a group may be only a fragment of its pathway.

- 2 H+ + Carbamate => CO2 + NH3 in the cytosol. carbamate hydro-lyase (EC 3.5.1.110, 4.2.1.104), no gene assigned.
- 2 H2O + NH3 + 6 Oxidizedferredoxin => Nitrite + 6 Reducedferredoxin + 8 H+ in the cytosol. Ammonia:ferredoxin oxidoreductase (EC 1.7.7.1), no gene assigned.
- Nitrite + 5 H+ + 3 NADH => 2 H2O + 3 NAD + NH3 in the cytosol. ammonium-hydroxide:NADP+ oxidoreductase (EC 1.7.1.4, 1.7.1.15, 1.6.6.-), no gene assigned.

Subsystem: Nitrogen metabolism